Cardiolipin Biosynthesis CL(16:0/16:0/16:0/22:0) (SMP0205881)

Organism: Homo sapiens
Category: Metabolite Pathway / Metabolic

Reactions among these elements
1. Dihydroxyacetone phosphate + NADH => Glycerol 3-phosphate + NAD; catalyst: Glycerol-3-phosphate dehydrogenase [NAD(+)], cytoplasmic (GPD1)
2. LysoPA(16:0/0:0) => PA(16:0/16:0); catalyst: Phosphatidate cytidylyltransferase 2
3. Cytidine triphosphate + PA(16:0/16:0) => Pyrophosphate + CDP-DG(16:0/16:0); catalyst: Phosphatidate cytidylyltransferase 2 (CDS2)
4. CDP-DG(16:0/16:0) => PGP(16:0/16:0); catalyst: CDP-diacylglycerol--glycerol-3-phosphate 3-phosphatidyltransferase, mitochondrial (PGS1)
5. PGP(16:0/16:0) => PG(16:0/16:0); catalyst: Phosphatidylglycerophosphatase and protein-tyrosine phosphatase 1 (PTPMT1)
6. PG(16:0/16:0) + CDP-DG(16:0/22:0) => CL(16:0/16:0/16:0/22:0) + Cytidine monophosphate; catalyst: Cardiolipin synthase
7. PGP(16:0/16:0) + Water => PG(16:0/16:0) + Phosphate; catalyst: Phosphatidylglycerophosphatase and protein-tyrosine phosphatase 1 (PTPMT1)
8. CDP-DG(16:0/16:0) + Glycerol 3-phosphate => PGP(16:0/16:0) + Cytidine monophosphate; catalyst: CDP-diacylglycerol--glycerol-3-phosphate 3-phosphatidyltransferase, mitochondrial (PGS1)

Proteins
Glycerol-3-phosphate dehydrogenase [NAD(+)], cytoplasmic (GPD1, P21695); 1-Acyl-sn-glycerol-3-phosphate acyltransferase epsilon (AGPAT5, Q9NUQ2); Phosphatidate cytidylyltransferase 2 (CDS2, O95674); CDP-diacylglycerol--glycerol-3-phosphate 3-phosphatidyltransferase, mitochondrial (PGS1, Q32NB8); Phosphatidylglycerophosphatase and protein-tyrosine phosphatase 1 (PTPMT1, Q8WUK0); Cardiolipin synthase (CRLS1, Q9UJA2); Glycerol-3-phosphate acyltransferase

Genes in the diagram
GPAM

Metabolites
CDP-DG(16:0/16:0); CDP-DG(16:0/22:0); CL(16:0/16:0/16:0/22:0); Coenzyme A; Cytidine monophosphate; Cytidine triphosphate; Dihydroxyacetone phosphate; Glycerol 3-phosphate; Hydrogen Ion; LysoPA(16:0/0:0); NAD; NADH; PA(16:0/16:0); PG(16:0/16:0); PGP(16:0/16:0); Phosphate; Pyrophosphate; Water

Summary
Cardiolipin (CL) is an important component of the inner mitochondrial membrane where it constitutes about 20% of the total lipid composition. It is essential for the optimal function of numerous enzymes that are involved in mitochondrial energy metabolism (Wikipedia). Cardiolipin biosynthesis occurs mainly in the mitochondria, but there also exists an alternative synthesis route for CDP-diacylglycerol that takes place in the endoplasmic reticulum. This second route may supplement this pathway. All membrane-localized enzymes are coloured dark green in the image. First, dihydroxyacetone phosphate (or glycerone phosphate) from glycolysis is used by the cytosolic enzyme glycerol-3-phosphate dehydrogenase [NAD(+)] to synthesize sn-glycerol 3-phosphate. Second, the mitochondrial outer membrane enzyme glycerol-3-phosphate acyltransferase esterifies an acyl-group to the sn-1 position of sn-glycerol 3-phosphate to form 1-acyl-sn-glycerol 3-phosphate (lysophosphatidic acid or LPA). Third, the enzyme 1-acyl-sn-glycerol-3-phosphate acyltransferase converts LPA into phosphatidic acid (PA or 1,2-diacyl-sn-glycerol 3-phosphate) by esterifying an acyl-group to the sn-2 position of the glycerol backbone. PA is then transferred to the inner mitochondrial membrane to continue cardiolipin synthesis. Fourth, magnesium-dependent phosphatidate cytidylyltransferase catalyzes the conversion of PA into CDP-diacylglycerol. Fifth, CDP-diacylglycerol--glycerol-3-phosphate 3-phosphatidyltransferase synthesizes phosphatidylglycerophosphate (PGP). Sixth, phosphatidylglycerophosphatase and protein-tyrosine phosphatase dephosphorylates PGP to form phosphatidylglycerol (PG). Last, cardiolipin synthase catalyzes the synthesis of cardiolipin by transferring a phosphatidyl group from a second CDP-diacylglycerol to PG. It requires a divalent metal cation cofactor.

References
PMID 16678169, PMID 21173190, PMID 22409430, PMID 18238778, PMID 16460752, PMID 24549054, PMID 7772607, PMID 14702039, PMID 17974005